Fatty acid synthesis in Actinomyces oris K20
Subsystem of AGORA2 Actinomyces oris K20, a genome-scale metabolic model of Actinomyces oris K20, version 2.01. It holds 91 reactions and 7 genes.

reaction | equation | compartment | EC | gene rule | PMID
3OAS100: 3-oxoacyl-[acyl-carrier-protein] synthase (n-C10:0) | H+ + Malonyl-[acyl-carrier protein] + Octanoyl-ACP (n-C8:0ACP) -> 3-Oxodecanoyl-[acyl-carrier protein] + acyl carrier protein + CO2 | cytosol | 2.3.1.41 | g.27961.CDS.2005 and unknown gene | -
3OAR100: 3-oxoacyl-[acyl-carrier-protein] reductase (n-C10:0) | 3-Oxodecanoyl-[acyl-carrier protein] + H+ + NADPH <-> (R)-3-Hydroxydecanoyl-[acyl-carrier protein] + NADP+ | cytosol | 1.1.1.100 | g.27961.CDS.743 or g.27961.CDS.1184 | -
3OAS10M11: 10-methyl-undecanoyl-ACPmalonyl-[acyl-carrier-protein] C-acyltransferase (decarboxylating) | 10-methyl-undecanoyl-ACP + H+ + Malonyl-[acyl-carrier protein] -> 12-methyl-3-oxo-tridecanoyl-ACP + acyl carrier protein + CO2 | cytosol | 2.3.1.41 | unknown gene and g.27961.CDS.2005 | -
3OAR12M13: 12-methyl-3-oxo-tridecanoyl-ACPNADP+ oxidoreductase | 12-methyl-3-oxo-tridecanoyl-ACP + H+ + NADPH <-> 12-methyl-3-hydroxy-tridecanoyl-ACP + NADP+ | cytosol | 1.1.1.100 | g.27961.CDS.1184 or g.27961.CDS.743 | -
3OAS120: 3-oxoacyl-[acyl-carrier-protein] synthase (n-C12:0) | Decanoyl-ACP (n-C10:0ACP) + H+ + Malonyl-[acyl-carrier protein] -> 3-Oxododecanoyl-[acyl-carrier protein] + acyl carrier protein + CO2 | cytosol | 2.3.1.41 | unknown gene and g.27961.CDS.2005 | -
3OAR120: 3-oxoacyl-[acyl-carrier-protein] reductase (n-C12:0) | 3-Oxododecanoyl-[acyl-carrier protein] + H+ + NADPH <-> (R)-3-Hydroxydodecanoyl-[acyl-carrier protein] + NADP+ | cytosol | 1.1.1.100 | g.27961.CDS.1184 or g.27961.CDS.743 | -
3OAS121: 3-oxoacyl-[acyl-carrier-protein] synthase (n-C12:1) | cis-dec-3-enoyl-[acyl-carrier protein] (n-C10:1) + H+ + Malonyl-[acyl-carrier protein] -> 3-oxo-cis-dodec-5-enoyl-[acyl-carrier protein] + acyl carrier protein + CO2 | cytosol | 2.3.1.41 | - | -
3OAS12M13: 12-methyl-tridecanoyl-ACPmalonyl-[acyl-carrier-protein] C-acyltransferase (decarboxylating) | 12-methyl-tridecanoyl-ACP + H+ + Malonyl-[acyl-carrier protein] -> 14-methyl-3-oxo-pentadecanoyl-ACP + acyl carrier protein + CO2 | cytosol | 2.3.1.41 | g.27961.CDS.2005 and unknown gene | -
3OAR14M15: 14-methyl-3-oxo-pentadecanoyl-ACPNADP+ oxidoreductase | 14-methyl-3-oxo-pentadecanoyl-ACP + H+ + NADPH <-> 14-methyl-3-hydroxy-pentadecanoyl-ACP + NADP+ | cytosol | 1.1.1.100 | g.27961.CDS.1184 or g.27961.CDS.743 | -
3OAS140: 3-oxoacyl-[acyl-carrier-protein] synthase (n-C14:0) | Dodecanoyl-ACP (n-C12:0ACP) + H+ + Malonyl-[acyl-carrier protein] -> 3-Oxotetradecanoyl-[acyl-carrier protein] + acyl carrier protein + CO2 | cytosol | 2.3.1.41 | unknown gene and g.27961.CDS.2005 | -
3OAR140: 3-oxoacyl-[acyl-carrier-protein] reductase (n-C14:0) | 3-Oxotetradecanoyl-[acyl-carrier protein] + H+ + NADPH <-> (R)-3-Hydroxytetradecanoyl-[acyl-carrier protein] + NADP+ | cytosol | 1.1.1.100 | g.27961.CDS.743 or g.27961.CDS.1184 | -
3OAS141: 3-oxoacyl-[acyl-carrier-protein] synthase (n-C14:1) | cis-dodec-5-enoyl-[acyl-carrier protein] (n-C12:1) + H+ + Malonyl-[acyl-carrier protein] -> 3-oxo-cis-myristol-7-eoyl-[acyl-carrier protein] + acyl carrier protein + CO2 | cytosol | 2.3.1.41 | - | -
3OAS160: 3-oxoacyl-[acyl-carrier-protein] synthase (n-C16:0) | H+ + Malonyl-[acyl-carrier protein] + Myristoyl-ACP (n-C14:0ACP) -> 3-Oxohexadecanoyl-[acyl-carrier protein] + acyl carrier protein + CO2 | cytosol | 2.3.1.41 | g.27961.CDS.2005 and unknown gene | -
3OAR160: 3-oxoacyl-[acyl-carrier-protein] reductase (n-C16:0) | 3-Oxohexadecanoyl-[acyl-carrier protein] + H+ + NADPH <-> R-3-hydroxypalmitoyl-[acyl-carrier protein] + NADP+ | cytosol | 1.1.1.100 | g.27961.CDS.1184 or g.27961.CDS.743 | -
3OAS161: 3-oxoacyl-[acyl-carrier-protein] synthase (n-C16:1) | H+ + Malonyl-[acyl-carrier protein] + cis-tetradec-7-enoyl-[acyl-carrier protein] (n-C14:1) -> 3-oxo-cis-palm-9-eoyl-[acyl-carrier protein] + acyl carrier protein + CO2 | cytosol | 2.3.1.41 | - | -
3OAS180: 3-oxoacyl-[acyl-carrier-protein] synthase (n-C18:0) | H+ + Malonyl-[acyl-carrier protein] + Palmitoyl-ACP (n-C16:0ACP) -> 3-Oxooctadecanoyl-[acyl-carrier protein] + acyl carrier protein + CO2 | cytosol | 2.3.1.41 | g.27961.CDS.2005 and unknown gene | -
3OAR180: 3-oxoacyl-[acyl-carrier-protein] reductase (n-C18:0) | 3-Oxooctadecanoyl-[acyl-carrier protein] + H+ + NADPH <-> (R)-3-Hydroxyoctadecanoyl-[acyl-carrier protein] + NADP+ | cytosol | 1.1.1.100 | g.27961.CDS.743 or g.27961.CDS.1184 | -
3OAS181: 3-oxoacyl-[acyl-carrier-protein] synthase (n-C18:1) | H+ + cis-hexadec-9-enoyl-[acyl-carrier protein] (n-C16:1) + Malonyl-[acyl-carrier protein] -> 3-oxo-cis-vacc-11-enoyl-[acyl-carrier protein] + acyl carrier protein + CO2 | cytosol | 2.3.1.41 | - | -
3OAS2M3: 2-methylpropionyl-ACPmalonyl-[acyl-carrier-protein] C-acyltransferase (decarboxylating) | 2-methylpropionyl-ACP,isobutyryl-ACP + H+ + Malonyl-[acyl-carrier protein] -> 4-methyl-3-oxo-pentanoyl-ACP + acyl carrier protein + CO2 | cytosol | 2.3.1.41 | g.27961.CDS.2005 and unknown gene | -
3OAR4M5: 4-methyl-3-oxo-pentanoyl-ACPNADP+ oxidoreductase | 4-methyl-3-oxo-pentanoyl-ACP + H+ + NADPH <-> 4-methyl-3-hydroxy-pentanoyl-ACP + NADP+ | cytosol | 1.1.1.100 | g.27961.CDS.1184 or g.27961.CDS.743 | -
3OAS3M4: 3-methylbutanoyl-ACPmalonyl-[acyl-carrier-protein] C-acyltransferase (decarboxylating) | 3-methylbutanoyl-ACP,isovaleryl-ACP + H+ + Malonyl-[acyl-carrier protein] -> 5-methyl-3-oxo-hexanoyl-ACP + acyl carrier protein + CO2 | cytosol | 2.3.1.41 | unknown gene and g.27961.CDS.2005 | -
3OAR5M6: 5-methyl-3-oxo-hexanoyl-ACPNADP+ oxidoreductase | 5-methyl-3-oxo-hexanoyl-ACP + H+ + NADPH <-> 5-methyl-3-hydroxy-hexanoyl-ACP + NADP+ | cytosol | 1.1.1.100 | g.27961.CDS.1184 or g.27961.CDS.743 | -
3HAD5M6: 5-methyl-3-hydroxy-hexanoyl-ACP hydro-lyase | 5-methyl-3-hydroxy-hexanoyl-ACP -> 5-methyl-trans-hex-2-enoyl-ACP + H2O | cytosol | 4.2.1.59 | - | -
EAR5M6: 5mthex2eACP[c][e]:nad[c]P+ oxidoreductase (A-specific) | 5-methyl-trans-hex-2-enoyl-ACP + H+ + NADPH -> 5-methyl-hexanoyl-ACP + NADP+ | cytosol | 1.3.1.10 | - | -
3OAS5M6: 5-methyl-hexanoyl-ACPmalonyl-[acyl-carrier-protein] C-acyltransferase (decarboxylating) | 5-methyl-hexanoyl-ACP + H+ + Malonyl-[acyl-carrier protein] -> 7-methyl-3-oxo-octanoyl-ACP + acyl carrier protein + CO2 | cytosol | 2.3.1.41 | g.27961.CDS.2005 and unknown gene | -
3OAR7M8: 7-methyl-3-oxo-octanoyl-ACPNADP+ oxidoreductase | 7-methyl-3-oxo-octanoyl-ACP + H+ + NADPH <-> 7-methyl-3-hydroxy-octanoyl-ACP + NADP+ | cytosol | 1.1.1.100 | g.27961.CDS.743 or g.27961.CDS.1184 | -
3HAD7M8: 7-methyl-3-hydroxy-octanoyl-ACP hydro-lyase | 7-methyl-3-hydroxy-octanoyl-ACP -> 7-methyl-trans-oct-2-enoyl-ACP + H2O | cytosol | 4.2.1.59 | - | -
EAR7M8: 7mtoct2eACP[c][e]:nad[c]P+ oxidoreductase (A-specific) | 7-methyl-trans-oct-2-enoyl-ACP + H+ + NADPH -> 7-methyl-octanoyl-ACP + NADP+ | cytosol | 1.3.1.10 | - | -
3OAS7M8: 7-methyl-octanoyl-ACPmalonyl-[acyl-carrier-protein] C-acyltransferase (decarboxylating) | 7-methyl-octanoyl-ACP + H+ + Malonyl-[acyl-carrier protein] -> 9-methyl-3-oxo-decanoyl-ACP + acyl carrier protein + CO2 | cytosol | 2.3.1.41 | g.27961.CDS.2005 and unknown gene | -
3OAR9M10: 9-methyl-3-oxo-decanoyl-ACPNADP+ oxidoreductase | 9-methyl-3-oxo-decanoyl-ACP + H+ + NADPH <-> 9-methyl-3-hydroxy-decanoyl-ACP + NADP+ | cytosol | 1.1.1.100 | g.27961.CDS.743 or g.27961.CDS.1184 | -
3HAD9M10: 9-methyl-3-hydroxy-decanoyl-ACP hydro-lyase | 9-methyl-3-hydroxy-decanoyl-ACP -> 9-methyl-trans-dec-2-enoyl-ACP + H2O | cytosol | 4.2.1.59 | - | -
EAR9M10: 9mtdec2eACP[c][e]:nad[c]P+ oxidoreductase (A-specific | 9-methyl-trans-dec-2-enoyl-ACP + H+ + NADPH -> 9-methyl-decanoyl-ACP + NADP+ | cytosol | 1.3.1.10 | - | -
3OAS9M10: 9-methyl-decanoyl-ACPmalonyl-[acyl-carrier-protein] C-acyltransferase (decarboxylating) | 9-methyl-decanoyl-ACP + H+ + Malonyl-[acyl-carrier protein] -> 11-methyl-3-oxo-dodecanoyl-ACP + acyl carrier protein + CO2 | cytosol | 2.3.1.41 | unknown gene and g.27961.CDS.2005 | -
3OAR11M12: 11-methyl-3-oxo-dodecanoyl-ACPNADP+ oxidoreductase | 11-methyl-3-oxo-dodecanoyl-ACP + H+ + NADPH <-> 11-methyl-3-hydroxy-dodecanoyl-ACP + NADP+ | cytosol | 1.1.1.100 | g.27961.CDS.743 or g.27961.CDS.1184 | -
3HAD11M12: 11-methyl-3-hydroxy-dodecanoyl-ACP hydro-lyase | 11-methyl-3-hydroxy-dodecanoyl-ACP -> 11-methyl-trans-dodec-2-enoyl-ACP + H2O | cytosol | 4.2.1.59 | - | -
EAR11M12: 11mtddec2eACP[c][e]:nad[c]P+ oxidoreductase (A-specific) | 11-methyl-trans-dodec-2-enoyl-ACP + H+ + NADPH -> 11-methyl-dodecanoyl-ACP + NADP+ | cytosol | 1.3.1.10 | - | -
3OAS11M12: 11-methyl-dodecanoyl-ACPmalonyl-[acyl-carrier-protein] C-acyltransferase (decarboxylating) | 11-methyl-dodecanoyl-ACP + H+ + Malonyl-[acyl-carrier protein] -> 13-methyl-3-oxo-tetra-decanoyl-ACP + acyl carrier protein + CO2 | cytosol | 2.3.1.41 | g.27961.CDS.2005 and unknown gene | -
3OAR13M14: 13-methyl-3-oxo-tetra-decanoyl-ACPNADP+ oxidoreductase | 13-methyl-3-oxo-tetra-decanoyl-ACP + H+ + NADPH <-> 13-methyl-3-hydroxy-tetra-decanoyl-ACP + NADP+ | cytosol | 1.1.1.100 | g.27961.CDS.743 or g.27961.CDS.1184 | -
3HAD13M14: 13-methyl-3-hydroxy-tetra-decanoyl-ACP hydro-lyase | 13-methyl-3-hydroxy-tetra-decanoyl-ACP -> 13-methyl-trans-tetra-dec-2-enoyl-ACP + H2O | cytosol | 4.2.1.59 | - | -
EAR13M14x: 13-methyl-trans-tetra-dec-2-enoyl-ACPNAD+ oxidoreductase (A-specific) | 13-methyl-trans-tetra-dec-2-enoyl-ACP + H+ + NADH -> 13-methyl-tetra-decanoyl-ACP + NAD+ | cytosol | 1.3.1.9 | - | -
3OAS13M14: 13-methyl-tetra-decanoyl-ACPmalonyl-[acyl-carrier-protein] C-acyltransferase (decarboxylating) | 13-methyl-tetra-decanoyl-ACP + H+ + Malonyl-[acyl-carrier protein] -> 15-methyl-3-oxo-hexa-decanoyl-ACP + acyl carrier protein + CO2 | cytosol | 2.3.1.41 | g.27961.CDS.2005 and unknown gene | -
3OAR15M16: 15-methyl-3-oxo-hexa-decanoyl-ACPNADP+ oxidoreductase | 15-methyl-3-oxo-hexa-decanoyl-ACP + H+ + NADPH <-> 15-methyl-3-hydroxy-hexa-decanoyl-ACP + NADP+ | cytosol | 1.1.1.100 | g.27961.CDS.743 or g.27961.CDS.1184 | -
3HAD15M16: 15-methyl-3-hydroxy-hexa-decanoyl-ACP hydro-lyase | 15-methyl-3-hydroxy-hexa-decanoyl-ACP -> 15-methyl-trans-hexa-dec-2-enoyl-ACP + H2O | cytosol | 4.2.1.59 | - | -
EAR15M16: 15mtpalm2eACP[c][e]:nad[c]P+ oxidoreductase (A-specific) | 15-methyl-trans-hexa-dec-2-enoyl-ACP + H+ + NADPH -> 15-methyl-hexa-decanoyl-ACP + NADP+ | cytosol | 1.3.1.10 | - | -
3OAS4M3O6: 4-methyl-3-oxo-hexanoyl-ACPmalonyl-[acyl-carrier-protein] C-acyltransferase (decarboxylating) | 2-methylbutanoyl-ACP,2-methylbutyryl-ACP + H+ + Malonyl-[acyl-carrier protein] -> 4-methyl-3-oxo-hexanoyl-ACP + acyl carrier protein + CO2 | cytosol | 2.3.1.41 | g.27961.CDS.2005 and unknown gene | -
3OAR4M6: 4-methyl-3-oxo-hexanoyl-ACPNADP+ oxidoreductase | 4-methyl-3-oxo-hexanoyl-ACP + H+ + NADPH <-> 4-methyl-3-hydroxy-hexanoyl-ACP + NADP+ | cytosol | 1.1.1.100 | g.27961.CDS.1184 or g.27961.CDS.743 | -
3HAD4M6: 4-methyl-3-hydroxy-hexanoyl-ACP hydro-lyase | 4-methyl-3-hydroxy-hexanoyl-ACP -> 4-methyl-trans-hex-2-enoyl-ACP + H2O | cytosol | 4.2.1.59 | - | -
EAR4M6: 4mthex2eACP[c][e]:nad[c]P+ oxidoreductase (A-specific) | 4-methyl-trans-hex-2-enoyl-ACP + H+ + NADPH -> 4-methyl-hexanoyl-ACP + NADP+ | cytosol | 1.3.1.10 | - | -
3OAS4M6: 4-methyl-hexanoyl-ACPmalonyl-[acyl-carrier-protein] C-acyltransferase (decarboxylating) | 4-methyl-hexanoyl-ACP + H+ + Malonyl-[acyl-carrier protein] -> 6-methyl-3-oxo-octanoyl-ACP + acyl carrier protein + CO2 | cytosol | 2.3.1.41 | g.27961.CDS.2005 and unknown gene | -
3OAR6M8: 6-methyl-3-oxo-octanoyl-ACPNADP+ oxidoreductase | 6-methyl-3-oxo-octanoyl-ACP + H+ + NADPH <-> 6-methyl-3-hydroxy-octanoyl-ACP + NADP+ | cytosol | 1.1.1.100 | g.27961.CDS.743 or g.27961.CDS.1184 | -
3HAD6M8: 6-methyl-3-hydroxy-octanoyl-ACP hydro-lyase | 6-methyl-3-hydroxy-octanoyl-ACP -> 6-methyl-trans-oct-2-enoyl-ACP + H2O | cytosol | 4.2.1.59 | - | -
EAR6M8x: 6-methyl-trans-oct-2-enoyl-ACPNAD+ oxidoreductase (A-specific) | 6-methyl-trans-oct-2-enoyl-ACP + H+ + NADH -> 6-methyl-octanoyl-ACP + NAD+ | cytosol | 1.3.1.9 | - | -
3OAS6M8: 6-methyl-octanoyl-ACPmalonyl-[acyl-carrier-protein] C-acyltransferase (decarboxylating) | 6-methyl-octanoyl-ACP + H+ + Malonyl-[acyl-carrier protein] -> 8-methyl-3-oxo-decanoyl-ACP + acyl carrier protein + CO2 | cytosol | 2.3.1.41 | g.27961.CDS.2005 and unknown gene | -
3OAR8M10: 8-methyl-3-oxo-decanoyl-ACPNADP+ oxidoreductase | 8-methyl-3-oxo-decanoyl-ACP + H+ + NADPH <-> 8-methyl-3-hydroxy-decanoyl-ACP + NADP+ | cytosol | 1.1.1.100 | g.27961.CDS.743 or g.27961.CDS.1184 | -
3HAD8M10: 8-methyl-3-hydroxy-decanoyl-ACP hydro-lyase | 8-methyl-3-hydroxy-decanoyl-ACP -> 8-methyl-trans-dec-2-enoyl-ACP + H2O | cytosol | 4.2.1.59 | - | -
EAR8M10x: 8-methyl-trans-dec-2-enoyl-ACPNAD+ oxidoreductase (A-specific) | 8-methyl-trans-dec-2-enoyl-ACP + H+ + NADH -> 8-methyl-decanoyl-ACP + NAD+ | cytosol | 1.3.1.9 | - | -
3OAS8M10: 8-methyl-decanoyl-ACPmalonyl-[acyl-carrier-protein] C-acyltransferase (decarboxylating) | 8-methyl-decanoyl-ACP + H+ + Malonyl-[acyl-carrier protein] -> 10-methyl-3-oxo-dodecanoyl-ACP + acyl carrier protein + CO2 | cytosol | 2.3.1.41 | unknown gene and g.27961.CDS.2005 | -
3OAR10M12: 10-methyl-3-oxo-dodecanoyl-ACPNADP+ oxidoreductase | 10-methyl-3-oxo-dodecanoyl-ACP + H+ + NADPH <-> 10-methyl-3-hydroxy-dodecanoyl-ACP + NADP+ | cytosol | 1.1.1.100 | g.27961.CDS.743 or g.27961.CDS.1184 | -
3HAD10M12: 10-methyl-3-hydroxy-dodecanoyl-ACP hydro-lyase | 10-methyl-3-hydroxy-dodecanoyl-ACP -> 10-methyl-trans-dodec-2-enoyl-ACP + H2O | cytosol | 4.2.1.59 | - | -
EAR10M12: 10mtddec2eACP[c][e]:nad[c]P+ oxidoreductase (A-specific) | 10-methyl-trans-dodec-2-enoyl-ACP + H+ + NADPH -> 10-methyl-dodecanoyl-ACP + NADP+ | cytosol | 1.3.1.10 | - | -
3OAS10M12: 10-methyl-dodecanoyl-ACPmalonyl-[acyl-carrier-protein] C-acyltransferase (decarboxylating) | 10-methyl-dodecanoyl-ACP + H+ + Malonyl-[acyl-carrier protein] -> 12-methyl-3-oxo-tetra-decanoyl-ACP + acyl carrier protein + CO2 | cytosol | 2.3.1.41 | unknown gene and g.27961.CDS.2005 | -
3OAR12M14: 12-methyl-3-oxo-tetra-decanoyl-ACPNADP+ oxidoreductase | 12-methyl-3-oxo-tetra-decanoyl-ACP + H+ + NADPH <-> 12-methyl-3-hydroxy-tetra-decanoyl-ACP + NADP+ | cytosol | 1.1.1.100 | g.27961.CDS.743 or g.27961.CDS.1184 | -
3HAD12M14: 12-methyl-3-hydroxy-tetra-decanoyl-ACP hydro-lyase | 12-methyl-3-hydroxy-tetra-decanoyl-ACP -> 12-methyl-trans-tetra-dec-2-enoyl-ACP + H2O | cytosol | 4.2.1.59 | - | -
EAR12M14x: 12-methyl-trans-tetra-dec-2-enoyl-ACPNAD+ oxidoreductase (A-specific) | 12-methyl-trans-tetra-dec-2-enoyl-ACP + H+ + NADH -> 12-methyl-tetra-decanoyl-ACP + NAD+ | cytosol | 1.3.1.9 | - | -
3OAS12M14: 12-methyl-tetra-decanoyl-ACPmalonyl-[acyl-carrier-protein] C-acyltransferase (decarboxylating) | 12-methyl-tetra-decanoyl-ACP + H+ + Malonyl-[acyl-carrier protein] -> 14-methyl-3-oxo-hexa-decanoyl-ACP + acyl carrier protein + CO2 | cytosol | 2.3.1.41 | g.27961.CDS.2005 and unknown gene | -
3OAR14M16: 14-methyl-3-oxo-hexa-decanoyl-ACPNADP+ oxidoreductase | 14-methyl-3-oxo-hexa-decanoyl-ACP + H+ + NADPH <-> 14-methyl-3-hydroxy-hexa-decanoyl-ACP + NADP+ | cytosol | 1.1.1.100 | g.27961.CDS.1184 or g.27961.CDS.743 | -
3HAD14M16: 14-methyl-3-hydroxy-hexa-decanoyl-ACP hydro-lyase | 14-methyl-3-hydroxy-hexa-decanoyl-ACP -> 14-methyl-trans-hexa-dec-2-enoyl-ACP + H2O | cytosol | 4.2.1.59 | - | -
EAR14M16: 14mtpalm2eACP[c][e]:nad[c]P+ oxidoreductase (A-specific) | 14-methyl-trans-hexa-dec-2-enoyl-ACP + H+ + NADPH -> 14-methyl-hexa-decanoyl-ACP + NADP+ | cytosol | 1.3.1.10 | - | -
3OAS4M5: 4-methyl-pentanoyl-ACPmalonyl-[acyl-carrier-protein] C-acyltransferase (decarboxylating) | 4-methyl-pentanoyl-ACP + H+ + Malonyl-[acyl-carrier protein] -> 6-methyl-3-oxo-heptanoyl-ACP + acyl carrier protein + CO2 | cytosol | 2.3.1.41 | g.27961.CDS.2005 and unknown gene | -
3OAR6M7: 6-methyl-3-oxo-heptanoyl-ACPNADP+ oxidoreductase | 6-methyl-3-oxo-heptanoyl-ACP + H+ + NADPH <-> 6-methyl-3-hydroxy-heptanoyl-ACP + NADP+ | cytosol | 1.1.1.100 | g.27961.CDS.1184 or g.27961.CDS.743 | -
3OAS60: 3-oxoacyl-[acyl-carrier-protein] synthase (n-C6:0) | Butyryl-ACP (n-C4:0ACP) + H+ + Malonyl-[acyl-carrier protein] -> 3-Oxohexanoyl-[acyl-carrier protein] + acyl carrier protein + CO2 | cytosol | 2.3.1.41 | unknown gene and g.27961.CDS.2005 | -
3OAR60: 3-oxoacyl-[acyl-carrier-protein] reductase (n-C6:0) | 3-Oxohexanoyl-[acyl-carrier protein] + H+ + NADPH <-> (R)-3-Hydroxyhexanoyl-[acyl-carrier protein] + NADP+ | cytosol | 1.1.1.100 | g.27961.CDS.1184 or g.27961.CDS.743 | -
3OAS6M7: 6-methyl-heptanoyl-ACPmalonyl-[acyl-carrier-protein] C-acyltransferase (decarboxylating) | 6-methyl-heptanoyl-ACP + H+ + Malonyl-[acyl-carrier protein] -> 8-methyl-3-oxo-nonanoyl-ACP + acyl carrier protein + CO2 | cytosol | 2.3.1.41 | unknown gene and g.27961.CDS.2005 | -
3OAR8M9: 8-methyl-3-oxo-nonanoyl-ACPNADP+ oxidoreductase | 8-methyl-3-oxo-nonanoyl-ACP + H+ + NADPH <-> 8-methyl-3-hydroxy-nonanoyl-ACP + NADP+ | cytosol | 1.1.1.100 | g.27961.CDS.1184 or g.27961.CDS.743 | -
3OAS80: 3-oxoacyl-[acyl-carrier-protein] synthase (n-C8:0) | H+ + Hexanoyl-ACP (n-C6:0ACP) + Malonyl-[acyl-carrier protein] -> 3-Oxooctanoyl-[acyl-carrier protein] + acyl carrier protein + CO2 | cytosol | 2.3.1.41 | g.27961.CDS.2005 and unknown gene | -
3OAR80: 3-oxoacyl-[acyl-carrier-protein] reductase (n-C8:0) | 3-Oxooctanoyl-[acyl-carrier protein] + H+ + NADPH <-> (R)-3-Hydroxyoctanoyl-[acyl-carrier protein] + NADP+ | cytosol | 1.1.1.100 | g.27961.CDS.1184 or g.27961.CDS.743 | -
3OAS8M9: 8-methyl-nonanoyl-ACPmalonyl-[acyl-carrier-protein] C-acyltransferase (decarboxylating) | 8-methyl-nonanoyl-ACP + H+ + Malonyl-[acyl-carrier protein] -> 10-methyl-3-oxo-undecanoyl-ACP + acyl carrier protein + CO2 | cytosol | 2.3.1.41 | unknown gene and g.27961.CDS.2005 | -
3OAR10M11: 10-methyl-3-oxo-undecanoyl-ACPNADP+ oxidoreductase | 10-methyl-3-oxo-undecanoyl-ACP + H+ + NADPH <-> 10-methyl-3-hydroxy-undecanoyl-ACP + NADP+ | cytosol | 1.1.1.100 | g.27961.CDS.743 or g.27961.CDS.1184 | -
FACOAL140: fatty-acid--CoA ligase (tetradecanoate) | ATP + CoA + tetradecanoate (n-C14:0) <-> AMP + Diphosphate + Tetradecanoyl-CoA (n-C14:0CoA) | cytosol | - | g.27961.CDS.367 or g.27961.CDS.98 or g.27961.CDS.254 or g.27961.CDS.215 | -
FACOAL160i: C160 Fatty Acid Activation | ATP + CoA + Hexadecanoate (n-C16:0) -> AMP + Palmitoyl-CoA (n-C16:0CoA) + Diphosphate | cytosol | 6.2.1.3 | g.27961.CDS.254 or g.27961.CDS.98 or g.27961.CDS.215 or g.27961.CDS.367 | -
FACOAL161: Fatty-Acid- Coenzyme A Ligase (Hexadecenoate) | ATP + CoA + Hexadecenoate (n-C16:1) <-> AMP + Hexadecenoyl-CoA (n-C16:1CoA) + Diphosphate | cytosol | - | g.27961.CDS.98 or g.27961.CDS.215 or g.27961.CDS.254 or g.27961.CDS.367 | -
FACOAL180i: C180 Fatty Acid Activation | ATP + CoA + octadecanoate (n-C18:0) -> AMP + Diphosphate + Stearoyl-CoA (n-C18:0CoA) | cytosol | 6.2.1.3 | g.27961.CDS.254 or g.27961.CDS.98 or g.27961.CDS.215 or g.27961.CDS.367 | -
FACOAL181i: C181 Fatty Acid Activation | ATP + CoA + octadecenoate (n-C18:1) -> AMP + Octadecenoyl-CoA (n-C18:1CoA) + Diphosphate | cytosol | 6.2.1.3 | g.27961.CDS.367 or g.27961.CDS.98 or g.27961.CDS.215 or g.27961.CDS.254 | -
FACOALAI15: fatty-acid--CoA ligase (ANTEISO15) | ATP + CoA + Fatty acid (Anteiso-C15:0) <-> fa4coa,Anteiso-C15:0 CoA Anteisopentadecanoyl-CoA + AMP + Diphosphate | cytosol | 6.2.1.3 | g.27961.CDS.367 or g.27961.CDS.215 or g.27961.CDS.98 or g.27961.CDS.254 | -
FACOALAI17: fatty-acid--CoA ligase (ANTEISO17) | ATP + CoA + Fatty acid (Anteiso-C17:0) <-> fa12coa,Anteiso-C17:0 CoA Anteisoheptadecanoyl-CoA + AMP + Diphosphate | cytosol | 6.2.1.3 | g.27961.CDS.367 or g.27961.CDS.98 or g.27961.CDS.254 or g.27961.CDS.215 | -
FACOALI14: fatty-acid--CoA ligase (ISO14) | ATP + CoA + Fatty acid (Iso-C14:0) <-> AMP + fa1coa,Iso-C14:0 CoA Isotetradecanoyl-CoA + Diphosphate | cytosol | 6.2.1.3 | g.27961.CDS.215 or g.27961.CDS.98 or g.27961.CDS.254 or g.27961.CDS.367 | -
FACOALI15: fatty-acid--CoA ligase (ISO15) | ATP + CoA + Fatty acid (Iso-C15:0) <-> AMP + fa3coa,Iso-C15:0 CoA Isopentadecanoyl-CoA + Diphosphate | cytosol | 6.2.1.3 | g.27961.CDS.367 or g.27961.CDS.98 or g.27961.CDS.215 or g.27961.CDS.254 | -
FACOALI16: fatty-acid--CoA ligase (ISO16) | ATP + CoA + Fatty acid (iso-C16:0) <-> AMP + fa6coa,Iso-C16:0 CoA Isohexadecanoyl-CoA + Diphosphate | cytosol | 6.2.1.3 | g.27961.CDS.215 or g.27961.CDS.98 or g.27961.CDS.254 or g.27961.CDS.367 | -
FACOALI17: fatty-acid--CoA ligase (ISO17) | ATP + CoA + Fatty acid (Iso-C17:0) <-> AMP + fa11coa, Iso-C17:0 CoA Isoheptadecanoyl-CoA + Diphosphate | cytosol | 6.2.1.3 | g.27961.CDS.215 or g.27961.CDS.98 or g.27961.CDS.254 or g.27961.CDS.367 | -
KAS14: beta-ketoacyl-ACP synthase | Acetyl-ACP + H+ + Malonyl-[acyl-carrier protein] -> acyl carrier protein + Acetoacetyl-ACP + CO2 | cytosol | 2.3.1.41 | g.27961.CDS.2005 and unknown gene | -
3OAR40: 3-oxoacyl-[acyl-carrier-protein] reductase (n-C4:0) | Acetoacetyl-ACP + H+ + NADPH <-> (3R)-3-Hydroxyacyl-[acyl-carrier protein] + NADP+ | cytosol | 1.1.1.100 | g.27961.CDS.1184 or g.27961.CDS.743 | -

Genes: g.27961.CDS.743, g.27961.CDS.1184, g.27961.CDS.2005, g.27961.CDS.367, g.27961.CDS.98, g.27961.CDS.254, g.27961.CDS.215